Pathway: Metabolic pathways - Vibrio chagasii YSX05 (part 3 of 3)
KEGG pathway vcg01100
Organism: Vibrio chagasii YSX05
Derived from the reference map by orthology, which does not show that the pathway is active here.
Only part of this genome's gene assignments is listed here.

Further reactions
  Glycine <=> L-Threonine. L-Threonine <=> Glycine + Acetaldehyde (R00751, EC 4.1.2.48). Catalysed by threonine aldolase: ltaE (L0991_15925).
  Ammonia <=> Hydroxylamine. Ammonia + NAD+ + H2O <=> Hydroxylamine + NADH + H+ (R00143, EC 1.7.99.1). Catalysed by hydroxylamine reductase: hcp (L0991_21555).
  Acetate <=> Acetyl adenylate. ATP + Acetate <=> Diphosphate + Acetyl adenylate (R00316, EC 6.2.1.1). Catalysed by acetyl-CoA synthetase: acs.
  Acetyl adenylate <=> Acetyl-CoA. Acetyl adenylate + CoA <=> AMP + Acetyl-CoA (R00236, EC 6.2.1.1). Catalysed by acetyl-CoA synthetase: acs.
  Methylphosphonate <=> alpha-D-Ribose 1-methylphosphonate 5-triphosphate. ATP + Methylphosphonate <=> alpha-D-Ribose 1-methylphosphonate 5-triphosphate + Adenine (R10185, EC 2.7.8.37). Catalysed by alpha-D-ribose 1-methylphosphonate 5-triphosphate synthase subunit PhnH: phnH (L0991_21125); alpha-D-ribose 1-methylphosphonate 5-triphosphate synthase subunit PhnG: phnG (L0991_21120).
  alpha-D-Ribose 1-methylphosphonate 5-triphosphate <=> alpha-D-Ribose 1-methylphosphonate 5-phosphate. alpha-D-Ribose 1-methylphosphonate 5-triphosphate + H2O <=> alpha-D-Ribose 1-methylphosphonate 5-phosphate + Diphosphate (R10186, EC 3.6.1.63). Catalysed by alpha-D-ribose 1-methylphosphonate 5-triphosphate diphosphatase: phnM (L0991_21150).
  Pyruvate <=> Acetyl-CoA. Pyruvate + CoA + NAD+ <=> Acetyl-CoA + CO2 + NADH + H+ (R00209, EC 1.2.1.104). Catalysed by pyruvate dehydrogenase E1 component: aceE (L0991_00475).
  Pyruvate <=> Acetyl-CoA. Acetyl-CoA + Formate <=> CoA + Pyruvate (R00212, EC 2.3.1.54). Catalysed by formate C-acetyltransferase: pflB (L0991_02940).
  Sulfoacetaldehyde <=> Acetyl phosphate. Sulfoacetaldehyde + Orthophosphate <=> Acetyl phosphate + Sulfite (R05651, EC 2.3.3.15). Catalysed by sulfoacetaldehyde acetyltransferase: xsc (L0991_17450).
  Phosphoenolpyruvate <=> Pyruvate. Nucleoside triphosphate + Pyruvate <=> NDP + Phosphoenolpyruvate (R02320, EC 2.7.1.40). Catalysed by pyruvate kinase: pyk, pykF.
  2-Oxoglutarate <=> Succinyl-CoA. 2-Oxoglutarate + CoA + NAD+ <=> Succinyl-CoA + CO2 + NADH + H+ (R08549, EC 1.2.1.105). Catalysed by 2-oxoglutarate dehydrogenase E1 component: sucA (L0991_02025); 2-oxoglutarate dehydrogenase E2 component (dihydrolipoamide succinyltransferase): odhB.
  2-Methylprop-2-enoyl-CoA <=> (S)-3-Hydroxyisobutyryl-CoA. 2-Methylprop-2-enoyl-CoA + H2O <=> (S)-3-Hydroxyisobutyryl-CoA (R04224, EC 4.2.1.17). Catalysed by 3-hydroxyacyl-CoA dehydrogenase / enoyl-CoA hydratase / 3-hydroxybutyryl-CoA epimerase: fadJ; 3-hydroxyacyl-CoA dehydrogenase / enoyl-CoA hydratase / 3-hydroxybutyryl-CoA epimerase / enoyl-CoA isomerase: fadB.
  Itaconate <=> Itaconyl-CoA. ATP + Itaconate + CoA <=> ADP + Orthophosphate + Itaconyl-CoA (R02404, EC 6.2.1.5). Catalysed by succinyl-CoA synthetase alpha subunit: sucD; succinyl-CoA synthetase beta subunit: sucC.
  GTP <=> GMP. GTP + H2O <=> GMP + Diphosphate (R00426, EC 3.6.1.9). Catalysed by nucleoside triphosphate diphosphatase: mazG.
  GTP <=> Guanosine 3'-diphosphate 5'-triphosphate. ATP + GTP <=> AMP + Guanosine 3'-diphosphate 5'-triphosphate (R00429, EC 2.7.6.5). Catalysed by GTP pyrophosphokinase: relA (L0991_00185); GTP diphosphokinase / guanosine-3',5'-bis(diphosphate) 3'-diphosphatase: spoT (L0991_12680).
  Guanosine 3',5'-bis(diphosphate) <=> GDP. Guanosine 3',5'-bis(diphosphate) + H2O <=> GDP + Diphosphate (R00336, EC 3.1.7.2). Catalysed by GTP diphosphokinase / guanosine-3',5'-bis(diphosphate) 3'-diphosphatase: spoT.
  GDP <=> GTP. GTP + Pyruvate <=> GDP + Phosphoenolpyruvate (R00430, EC 2.7.1.40). Catalysed by pyruvate kinase: pyk, pykF.
  Guanine <=> GMP. GMP + Diphosphate <=> Guanine + 5-Phospho-alpha-D-ribose 1-diphosphate (R01229, EC 2.4.2.8). Catalysed by hypoxanthine phosphoribosyltransferase: hpt (L0991_00495).
  Xanthine <=> Xanthosine 5'-phosphate. Xanthosine 5'-phosphate + Diphosphate <=> Xanthine + 5-Phospho-alpha-D-ribose 1-diphosphate (R02142, EC 2.4.2.8). Catalysed by hypoxanthine phosphoribosyltransferase: hpt.
  Xanthosine 5'-phosphate <=> Xanthosine. Xanthosine 5'-phosphate + H2O <=> Xanthosine + Orthophosphate (R02719, EC 3.1.3.5). Catalysed by 5'/3'-nucleotidase: surE.
  Xanthosine <=> Xanthine. Xanthosine + Orthophosphate <=> Xanthine + alpha-D-Ribose 1-phosphate (R02297, EC 2.4.2.1). Catalysed by purine-nucleoside phosphorylase: deoD.
  Deoxyguanosine <=> dGMP. dGMP + H2O <=> Deoxyguanosine + Orthophosphate (R01968, EC 3.1.3.5, 3.1.3.89). Catalysed by 5'/3'-nucleotidase: surE; 5'-deoxynucleotidase: yfbR (L0991_09035).
  Deoxyguanosine <=> Guanine. Deoxyguanosine + Orthophosphate <=> Guanine + 2-Deoxy-D-ribose 1-phosphate (R01969, EC 2.4.2.1). Catalysed by purine-nucleoside phosphorylase: deoD.
  GTP <=> dGTP. GTP + Formate <=> dGTP + CO2 + H2O (R11633, EC 1.1.98.6). Catalysed by ribonucleoside-triphosphate reductase (formate): nrdD (L0991_15630).
  Dihydrofolate <=> Folate. Dihydrofolate + NAD+ <=> Folate + NADH + H+ (R02235, EC 1.5.1.3). Catalysed by dihydrofolate reductase: folA.
  Folate <=> Tetrahydrofolate. Tetrahydrofolate + 2 NAD+ <=> Folate + 2 NADH + 2 H+ (R00937, EC 1.5.1.3). Catalysed by dihydrofolate reductase: folA.
  Tetrahydrofolate <=> 10-Formyltetrahydrofolate. 10-Formyltetrahydrofolate + H2O <=> Formate + Tetrahydrofolate (R00944, EC 3.5.1.10). Catalysed by formyltetrahydrofolate deformylase: purU (L0991_02100).
  Tetrahydrofolate <=> 10-Formyltetrahydrofolate. L-Methionyl-tRNA + 10-Formyltetrahydrofolate <=> Tetrahydrofolate + N-Formylmethionyl-tRNA (R03940, EC 2.1.2.9). Catalysed by methionyl-tRNA formyltransferase: fmt (L0991_13525).
  Folate <=> Tetrahydrofolate. Tetrahydrofolate + 2 NADP+ <=> Folate + 2 NADPH + 2 H+ (R00940, EC 1.5.1.3). Catalysed by dihydrofolate reductase: folA.
  Dihydrofolate <=> Folate. Dihydrofolate + NADP+ <=> Folate + NADPH + H+ (R02236, EC 1.5.1.3). Catalysed by dihydrofolate reductase: folA.
  Adenosine <=> Adenine. Adenosine + Orthophosphate <=> Adenine + alpha-D-Ribose 1-phosphate (R01561, EC 2.4.2.1). Catalysed by purine-nucleoside phosphorylase: deoD.
  AMP <=> Adenine. AMP + Diphosphate <=> Adenine + 5-Phospho-alpha-D-ribose 1-diphosphate (R00190, EC 2.4.2.7). Catalysed by adenine phosphoribosyltransferase: apt (L0991_02295).
  ATP <=> AMP. ATP + H2O <=> AMP + Diphosphate (R00087, EC 3.6.1.9). Catalysed by nucleoside triphosphate diphosphatase: mazG.
  dATP <=> dADP. dATP + Pyruvate <=> dADP + Phosphoenolpyruvate (R01138, EC 2.7.1.40). Catalysed by pyruvate kinase: pyk, pykF.
  dAMP <=> Deoxyadenosine. dAMP + H2O <=> Deoxyadenosine + Orthophosphate (R02088, EC 3.1.3.5, 3.1.3.89). Catalysed by 5'/3'-nucleotidase: surE; 5'-deoxynucleotidase: yfbR.
  Deoxyadenosine <=> Adenine. Deoxyadenosine + Orthophosphate <=> Adenine + 2-Deoxy-D-ribose 1-phosphate (R02557, EC 2.4.2.1). Catalysed by purine-nucleoside phosphorylase: deoD.
  ATP <=> dATP. ATP + Formate <=> dATP + CO2 + H2O (R11634, EC 1.1.98.6). Catalysed by ribonucleoside-triphosphate reductase (formate): nrdD.
  1-(5'-Phosphoribosyl)-5-amino-4-imidazolecarboxamide <=> 5-Amino-4-imidazolecarboxyamide. 1-(5'-Phosphoribosyl)-5-amino-4-imidazolecarboxamide + Diphosphate <=> 5-Amino-4-imidazolecarboxyamide + 5-Phospho-alpha-D-ribose 1-diphosphate (R04378, EC 2.4.2.7). Catalysed by adenine phosphoribosyltransferase: apt.
  Hypoxanthine <=> Deoxyinosine. Deoxyinosine + Orthophosphate <=> Hypoxanthine + 2-Deoxy-D-ribose 1-phosphate (R02748, EC 2.4.2.1). Catalysed by purine-nucleoside phosphorylase: deoD.
  IMP <=> Hypoxanthine. IMP + Diphosphate <=> Hypoxanthine + 5-Phospho-alpha-D-ribose 1-diphosphate (R01132, EC 2.4.2.8). Catalysed by hypoxanthine phosphoribosyltransferase: hpt.
  2-Oxobutanoate <=> Propanoyl-CoA. 2-Oxobutanoate + CoA <=> Propanoyl-CoA + Formate (R06987, EC 2.3.1.54). Catalysed by formate C-acetyltransferase: pflB.
  alpha-D-Glucose 6-phosphate <=> alpha-D-Glucose. Protein N(pi)-phospho-L-histidine + D-Glucose <=> Protein histidine + alpha-D-Glucose 6-phosphate (R02738, EC 2.7.1.199). Catalysed by sugar PTS system EIIA component: crr (L0991_01770); glucose PTS system EIICB or EIICBA component: ptsG (L0991_02835).
  CTP <=> CMP. CTP + H2O <=> CMP + Diphosphate (R00515, EC 3.6.1.9). Catalysed by nucleoside triphosphate diphosphatase: mazG.
  CMP <=> Cytidine. CMP + H2O <=> Cytidine + Orthophosphate (R00511, EC 3.1.3.5). Catalysed by 5'/3'-nucleotidase: surE.
  CMP <=> Cytidine. ATP + Cytidine <=> ADP + CMP (R00513, EC 2.7.1.48). Catalysed by uridine kinase: udk (L0991_02730).
  CMP <=> Cytidine. UTP + Cytidine <=> UDP + CMP (R00516). Catalysed by uridine kinase: udk.
  CMP <=> Cytidine. GTP + Cytidine <=> GDP + CMP (R00517, EC 2.7.1.48). Catalysed by uridine kinase: udk.
  CMP <=> Cytidine. dATP + Cytidine <=> dADP + CMP (R01548). Catalysed by uridine kinase: udk.
  CMP <=> Cytidine. dGTP + Cytidine <=> dGDP + CMP (R02091). Catalysed by uridine kinase: udk.
  CMP <=> Cytidine. dCTP + Cytidine <=> dCDP + CMP (R02371). Catalysed by uridine kinase: udk.
  CMP <=> Cytidine. dUTP + Cytidine <=> dUDP + CMP (R02372). Catalysed by uridine kinase: udk.
  dUDP <=> dUMP. ATP + dUMP <=> ADP + dUDP (R02098, EC 2.7.4.9). Catalysed by dTMP kinase: tmk.
  dUTP <=> UTP. UTP + Formate <=> dUTP + CO2 + H2O (R11635, EC 1.1.98.6). Catalysed by ribonucleoside-triphosphate reductase (formate): nrdD.
  CTP <=> dCTP. CTP + Formate <=> dCTP + CO2 + H2O (R11636, EC 1.1.98.6). Catalysed by ribonucleoside-triphosphate reductase (formate): nrdD.
  Uroporphyrinogen I <=> Coproporphyrinogen I. Uroporphyrinogen I <=> Coproporphyrinogen I + 4 CO2 (R04972, EC 4.1.1.37). Catalysed by uroporphyrinogen decarboxylase: hemE.
  Heme <=> Heme O. Heme + H2O + trans,trans-Farnesyl diphosphate <=> Heme O + Diphosphate (R07411, EC 2.5.1.141). Catalysed by heme o synthase: cyoE (L0991_08480).
  alpha-D-Ribose 1-phosphate <=> D-Ribose 5-phosphate (R01057, EC 5.4.2.2, 5.4.2.7). Catalysed by phosphoglucomutase: pgm; phosphopentomutase: L0991_00890.
  UMP <=> UTP. UTP + H2O <=> UMP + Diphosphate (R00662, EC 3.6.1.9). Catalysed by nucleoside triphosphate diphosphatase: mazG.
  UMP <=> Uridine. UMP + H2O <=> Uridine + Orthophosphate (R00963, EC 3.1.3.5). Catalysed by 5'/3'-nucleotidase: surE.
  UMP <=> Uridine. UTP + Uridine <=> UDP + UMP (R00967). Catalysed by uridine kinase: udk.
  UMP <=> Uridine. GTP + Uridine <=> GDP + UMP (R00968, EC 2.7.1.48). Catalysed by uridine kinase: udk.
  UMP <=> Uridine. ITP + Uridine <=> IDP + UMP (R00970). Catalysed by uridine kinase: udk.
  UMP <=> Uridine. dGTP + Uridine <=> dGDP + UMP (R01880). Catalysed by uridine kinase: udk.
  UMP <=> Uridine. dTTP + Uridine <=> dTDP + UMP (R02097). Catalysed by uridine kinase: udk.
  UMP <=> Uridine. dCTP + Uridine <=> dCDP + UMP (R02327). Catalysed by uridine kinase: udk.
  UMP <=> Uridine. dUTP + Uridine <=> dUDP + UMP (R02332). Catalysed by uridine kinase: udk.
  Inositol 1-phosphate <=> myo-Inositol. Inositol 1-phosphate + H2O <=> myo-Inositol + Orthophosphate (R01185, EC 3.1.3.25). Catalysed by myo-inositol-1(or 4)-monophosphatase: suhB.
  Links Ubiquinol and Ubiquinone. 2 Ubiquinol + Oxygen + 4 H+ <=> 2 Ubiquinone + 2 H2O + 4 H+ (R11325, EC 7.1.1.7). Catalysed by cytochrome bd ubiquinol oxidase subunit I: cydA (L0991_03215).
  Links Ubiquinol and Ubiquinone. 2 Ubiquinol + Oxygen + 8 H+ <=> 2 Ubiquinone + 2 H2O + 8 H+ (R11335, EC 7.1.1.3). Catalysed by cytochrome o ubiquinol oxidase subunit I: cyoB (L0991_08495).
  Carboxynorspermidine <=> Norspermidine. Carboxynorspermidine <=> Norspermidine + CO2 (R09082, EC 4.1.1.96). Catalysed by carboxynorspermidine decarboxylase: nspC (L0991_03925).
  UDP-N-acetylmuramoyl-L-alanyl-D-glutamyl-6-carboxy-L-lysyl-D-alanyl-D-alanine <=> Undecaprenyl-diphospho-N-acetylmuramoyl-L-alanyl-D-glutamyl-meso-2,6-diaminopimeloyl-D-alanyl-D-alanine. UDP-N-acetylmuramoyl-L-alanyl-D-glutamyl-6-carboxy-L-lysyl-D-alanyl-D-alanine + di-trans,poly-cis-Undecaprenyl phosphate <=> UMP + Undecaprenyl-diphospho-N-acetylmuramoyl-L-alanyl-D-glutamyl-meso-2,6-diaminopimeloyl-D-alanyl-D-alanine (R05630, EC 2.7.8.13). Catalysed by phospho-N-acetylmuramoyl-pentapeptide-transferase: mraY (L0991_11170).
  UDP-glucose <=> D-Glucose 1-phosphate. UDP-glucose + H2O <=> UMP + D-Glucose 1-phosphate (R00287, EC 3.6.1.9). Catalysed by nucleoside triphosphate diphosphatase: mazG.
  3-Hydroxyanthranilate <=> Cinnavalininate. 2 3-Hydroxyanthranilate + 4 Oxygen <=> Cinnavalininate + 2 Superoxide + 2 Hydrogen peroxide + 2 H+ (R02670, EC 1.11.1.6). Catalysed by catalase: L0991_18010.
  Nicotinate D-ribonucleotide <=> Deamino-NAD+. Deamino-NAD+ + H2O <=> AMP + Nicotinate D-ribonucleotide (R03004, EC 3.6.1.9). Catalysed by nucleoside triphosphate diphosphatase: mazG.
  Nicotinate D-ribonucleotide <=> Nicotinate D-ribonucleoside. Nicotinate D-ribonucleotide + H2O <=> Nicotinate D-ribonucleoside + Orthophosphate (R03346, EC 3.1.3.5). Catalysed by 5'/3'-nucleotidase: surE.
  Nicotinate D-ribonucleoside <=> Nicotinate. Nicotinate D-ribonucleoside + Orthophosphate <=> Nicotinate + alpha-D-Ribose 1-phosphate + H+ (R02295, EC 2.4.2.1). Catalysed by purine-nucleoside phosphorylase: deoD.
  NAD+ <=> NADP+. NADPH + NAD+ + H+ <=> NADP+ + NADH + H+ (R13176, EC 7.1.1.1). Catalysed by proton-translocating NAD(P)+ transhydrogenase subunit beta: pntB (L0991_15525).
  dGDP <=> dGTP. dGTP + Pyruvate <=> dGDP + Phosphoenolpyruvate (R01858, EC 2.7.1.40). Catalysed by pyruvate kinase: pyk, pykF.
  L-Citrulline <=> L-Arginine. L-Arginine + H2O <=> L-Citrulline + Ammonia (R00552, EC 3.5.3.6). Catalysed by arginine deiminase: arcA (L0991_22145).
  Thiamine <=> 5-(2-Hydroxyethyl)-4-methylthiazole + 4-Amino-5-hydroxymethyl-2-methylpyrimidine. Thiamine + H2O <=> 4-Amino-5-hydroxymethyl-2-methylpyrimidine + 5-(2-Hydroxyethyl)-4-methylthiazole + H+ (R02133, EC 3.5.99.2). Catalysed by thiaminase (transcriptional activator TenA): tenA (L0991_16775).
  4-Amino-5-aminomethyl-2-methylpyrimidine <=> 4-Amino-5-hydroxymethyl-2-methylpyrimidine. 4-Amino-5-aminomethyl-2-methylpyrimidine + H2O <=> 4-Amino-5-hydroxymethyl-2-methylpyrimidine + Ammonia (R09993, EC 3.5.99.2). Catalysed by thiaminase (transcriptional activator TenA): tenA.
  Thymine <=> Thymidine. Thymidine + Orthophosphate <=> Thymine + 2-Deoxy-D-ribose 1-phosphate (R01570, EC 2.4.2.4). Catalysed by thymidine phosphorylase: deoA (L0991_00885).
  dTTP <=> dTMP. dTTP + H2O <=> dTMP + Diphosphate (R11323, EC 3.6.1.9). Catalysed by nucleoside triphosphate diphosphatase: mazG.
  Thymidine <=> dTMP. dTMP + H2O <=> Thymidine + Orthophosphate (R01569, EC 3.1.3.5, 3.1.3.89). Catalysed by 5'/3'-nucleotidase: surE; 5'-deoxynucleotidase: yfbR.
  3-Hydroxypimeloyl-CoA <=> 3-Oxopimeloyl-CoA. 3-Hydroxypimeloyl-CoA + NAD+ <=> 3-Oxopimeloyl-CoA + NADH + H+ (R05305, EC 1.1.1.35). Catalysed by 3-hydroxyacyl-CoA dehydrogenase / enoyl-CoA hydratase / 3-hydroxybutyryl-CoA epimerase: fadJ; 3-hydroxyacyl-CoA dehydrogenase / enoyl-CoA hydratase / 3-hydroxybutyryl-CoA epimerase / enoyl-CoA isomerase: fadB.
  3-Oxopimeloyl-CoA <=> Glutaryl-CoA. 3-Oxopimeloyl-CoA + CoA <=> Glutaryl-CoA + Acetyl-CoA (R05586, EC 2.3.1.16). Catalysed by acetyl-CoA acyltransferase: fadI, fadA.
  Maltose <=> D-Glucose. Amylose + n D-Glucose <=> n Maltose (R05196, EC 2.4.1.25). Catalysed by 4-alpha-glucanotransferase: malQ.
  Tetrahydrobiopterin <=> 7,8-Dihydrobiopterin. Tetrahydrobiopterin + NADP+ <=> 7,8-Dihydrobiopterin + NADPH + H+ (R11765, EC 1.5.1.3). Catalysed by dihydrofolate reductase: folA.
  Propanoate <=> Propanoyl-CoA. ATP + Propanoate + CoA <=> AMP + Diphosphate + Propanoyl-CoA (R00925, EC 6.2.1.1). Catalysed by acetyl-CoA synthetase: acs.
  D-Tagatose 6-phosphate <=> D-Tagatose 1,6-bisphosphate. D-Tagatose 6-phosphate + ATP <=> D-Tagatose 1,6-bisphosphate + ADP (R03236, EC 2.7.1.11). Catalysed by 6-phosphofructokinase 1: pfkA.
  D-Tagatose 6-phosphate <=> D-Tagatose 1,6-bisphosphate. CTP + D-Tagatose 6-phosphate <=> CDP + D-Tagatose 1,6-bisphosphate (R03237, EC 2.7.1.11). Catalysed by 6-phosphofructokinase 1: pfkA.
  D-Tagatose 6-phosphate <=> D-Tagatose 1,6-bisphosphate. UTP + D-Tagatose 6-phosphate <=> UDP + D-Tagatose 1,6-bisphosphate (R03238, EC 2.7.1.11). Catalysed by 6-phosphofructokinase 1: pfkA.
  D-Tagatose 6-phosphate <=> D-Tagatose 1,6-bisphosphate. ITP + D-Tagatose 6-phosphate <=> IDP + D-Tagatose 1,6-bisphosphate (R03239, EC 2.7.1.11). Catalysed by 6-phosphofructokinase 1: pfkA.
  myo-Inositol 4-phosphate <=> myo-Inositol. myo-Inositol 4-phosphate + H2O <=> myo-Inositol + Orthophosphate (R01186, EC 3.1.3.25). Catalysed by myo-inositol-1(or 4)-monophosphatase: suhB.
  Carboxyspermidine <=> Spermidine. Carboxyspermidine <=> Spermidine + CO2 (R09081, EC 4.1.1.96). Catalysed by carboxynorspermidine decarboxylase: nspC.
  3,4-Dihydroxymandelaldehyde <=> 3,4-Dihydroxyphenylethyleneglycol. 3,4-Dihydroxyphenylethyleneglycol + NAD+ <=> 3,4-Dihydroxymandelaldehyde + NADH + H+ (R04880, EC 1.1.1.1). Catalysed by acetaldehyde dehydrogenase / alcohol dehydrogenase: adhE.
  L-Glutamate 5-semialdehyde <=> L-Glutamate. L-Glutamate 5-semialdehyde + NAD+ + H2O <=> L-Glutamate + NADH + H+ (R00245, EC 1.2.1.88). Catalysed by RHH-type transcriptional regulator, proline utilization regulon repressor / proline dehydrogenase / delta 1-pyrroline-5-carboxylate dehydrogenase: putA.
  3'-Phosphoadenylyl sulfate <=> Adenylyl sulfate. 3'-Phosphoadenylyl sulfate + H2O <=> Adenylyl sulfate + Orthophosphate (R00508, EC 3.1.3.7). Catalysed by 3'(2'), 5'-bisphosphate nucleotidase: cysQ (L0991_12745).
  sn-Glycerol 3-phosphate <=> Glycerol. ATP + Glycerol <=> ADP + sn-Glycerol 3-phosphate (R00847, EC 2.7.1.30). Catalysed by glycerol kinase: glpK (L0991_18260).
  N-Acetyl-D-glucosamine 6-phosphate <=> D-Glucosamine 6-phosphate. N-Acetyl-D-glucosamine 6-phosphate + H2O <=> D-Glucosamine 6-phosphate + Acetate (R02059, EC 3.5.1.25). Catalysed by N-acetylglucosamine-6-phosphate deacetylase: nagA (L0991_01935).
  N-Acetyl-D-glucosamine 6-phosphate <=> N-Acetylmuramic acid 6-phosphate. (R)-Lactate + N-Acetyl-D-glucosamine 6-phosphate <=> N-Acetylmuramic acid 6-phosphate + H2O (R08555, EC 4.2.1.126). Catalysed by N-acetylmuramic acid 6-phosphate etherase: murQ (L0991_10780).
  Cys-Gly <=> Glycine + L-Cysteine. Cys-Gly + H2O <=> L-Cysteine + Glycine (R00899, EC 3.4.11.1, 3.4.11.23). Catalysed by leucyl aminopeptidase: pepA (L0991_22110); PepB aminopeptidase: pepB (L0991_10460).
  R-S-Cysteinylglycine <=> S-Substituted L-cysteine. R-S-Cysteinylglycine + H2O <=> S-Substituted L-cysteine + Glycine (R04951, EC 3.4.11.1, 3.4.11.23). Catalysed by leucyl aminopeptidase: pepA; PepB aminopeptidase: pepB.
  Glutathione disulfide <=> Glutathione. 2 Glutathione + NADP+ <=> Glutathione disulfide + NADPH + H+ (R00115, EC 1.8.1.7). Catalysed by glutathione reductase (NADPH): gorA (L0991_13035).
  4-Hydroxy-2-oxoglutarate <=> Glyoxylate. 4-Hydroxy-2-oxoglutarate <=> Pyruvate + Glyoxylate (R00470, EC 4.1.3.42). Catalysed by 2-dehydro-3-deoxyphosphogluconate aldolase / (4S)-4-hydroxy-2-oxoglutarate aldolase: L0991_18560.
  L-Asparagine <=> L-Aspartate. L-Asparagine + H2O <=> L-Aspartate + Ammonia (R00485, EC 3.5.1.1). Catalysed by L-asparaginase: ansA (L0991_02385).
  L-Asparagine <=> L-Aspartate. ATP + L-Aspartate + L-Glutamine + H2O <=> AMP + Diphosphate + L-Asparagine + L-Glutamate (R00578, EC 6.3.5.4). Catalysed by asparagine synthase (glutamine-hydrolysing): asnB (L0991_01920).
  ITP <=> IMP. ITP + H2O <=> IMP + Diphosphate (R00720, EC 3.6.1.66, 3.6.1.8). Catalysed by nucleoside triphosphate diphosphatase: mazG.
  Ethanol <=> Acetaldehyde. Ethanol + NAD+ <=> Acetaldehyde + NADH + H+ (R00754, EC 1.1.1.1). Catalysed by acetaldehyde dehydrogenase / alcohol dehydrogenase: adhE.
  ADP-ribose <=> D-Ribose 5-phosphate. ADP-ribose + H2O <=> AMP + D-Ribose 5-phosphate (R01054, EC 3.6.1.-). Catalysed by ADP compounds hydrolase: nudE (L0991_12740).
  Butanal <=> Butanoyl-CoA. Butanal + CoA + NAD+ <=> Butanoyl-CoA + NADH + H+ (R01172, EC 1.2.1.10). Catalysed by acetaldehyde dehydrogenase / alcohol dehydrogenase: adhE.
  Deoxycytidine <=> dCMP. dCMP + H2O <=> Deoxycytidine + Orthophosphate (R01664, EC 3.1.3.5, 3.1.3.89). Catalysed by 5'/3'-nucleotidase: surE; 5'-deoxynucleotidase: yfbR.
  Nicotinamide-beta-riboside <=> Nicotinamide. Nicotinamide-beta-riboside + Orthophosphate <=> Nicotinamide + alpha-D-Ribose 1-phosphate (R02294, EC 2.4.2.1). Catalysed by purine-nucleoside phosphorylase: deoD.
  Nicotinamide-beta-riboside <=> Nicotinamide D-ribonucleotide. Nicotinamide D-ribonucleotide + H2O <=> Nicotinamide-beta-riboside + Orthophosphate (R02323, EC 3.1.3.5). Catalysed by 5'/3'-nucleotidase: surE.
  Nicotinamide D-ribonucleotide <=> NAD+. NAD+ + H2O <=> AMP + Nicotinamide D-ribonucleotide (R00103, EC 3.6.1.9). Catalysed by nucleoside triphosphate diphosphatase: mazG.
  Deoxyuridine <=> dUMP. dUMP + H2O <=> Deoxyuridine + Orthophosphate (R02102, EC 3.1.3.5, 3.1.3.89). Catalysed by 5'/3'-nucleotidase: surE; 5'-deoxynucleotidase: yfbR.
  Deoxyuridine <=> Uracil. Deoxyuridine + Orthophosphate <=> Uracil + 2-Deoxy-D-ribose 1-phosphate (R02484, EC 2.4.2.3, 2.4.2.4, 2.4.2.1). Catalysed by uridine phosphorylase: udp; thymidine phosphorylase: deoA; purine-nucleoside phosphorylase: deoD.
  (R)-S-Lactoylglutathione <=> Methylglyoxal. (R)-S-Lactoylglutathione <=> Glutathione + Methylglyoxal (R02530, EC 4.4.1.5). Catalysed by lactoylglutathione lyase: gloA (L0991_02535).
  2-Deoxy-D-ribose 1-phosphate <=> 2-Deoxy-D-ribose 5-phosphate (R02749, EC 5.4.2.7). Catalysed by phosphopentomutase: L0991_00890.
  (3R)-3-Hydroxyacyl-[acyl-carrier protein] <=> trans-2,3-Dehydroacyl-[acyl-carrier protein]. (3R)-3-Hydroxyacyl-[acyl-carrier protein] <=> trans-2,3-Dehydroacyl-[acyl-carrier protein] + H2O (R10208, EC 4.2.1.59). Catalysed by 3-hydroxyacyl-[acyl-carrier protein] dehydratase / trans-2-decenoyl-[acyl-carrier protein] isomerase: fabA.
  UDPMurNAc(oyl-L-Ala-D-gamma-Glu-L-Lys-D-Ala-D-Ala) <=> MurAc(oyl-L-Ala-D-gamma-Glu-L-Lys-D-Ala-D-Ala)-diphospho-undecaprenol. UDPMurNAc(oyl-L-Ala-D-gamma-Glu-L-Lys-D-Ala-D-Ala) + di-trans,poly-cis-Undecaprenyl phosphate <=> UMP + MurAc(oyl-L-Ala-D-gamma-Glu-L-Lys-D-Ala-D-Ala)-diphospho-undecaprenol (R05629, EC 2.7.8.13). Catalysed by phospho-N-acetylmuramoyl-pentapeptide-transferase: mraY.
  3'-AMP <=> Adenosine. 3'-AMP + H2O <=> Adenosine + Orthophosphate (R01562, EC 3.1.3.6). Catalysed by 5'/3'-nucleotidase: surE.
  3'-UMP <=> Uridine. 3'-UMP + H2O <=> Uridine + Orthophosphate (R01877, EC 3.1.3.6). Catalysed by 5'/3'-nucleotidase: surE.
  Carbamate <=> Carbamoyl phosphate. ATP + Carbamate <=> ADP + Carbamoyl phosphate (R01395, EC 6.3.5.5). Catalysed by carbamoyl-phosphate synthase large subunit: carB; carbamoyl-phosphate synthase small subunit: carA.
  Glutaminyl-tRNA <=> L-Glutamine. ATP + L-Glutamine + tRNA(Gln) <=> AMP + Diphosphate + Glutaminyl-tRNA (R03652, EC 6.1.1.18). Catalysed by glutaminyl-tRNA synthetase: glnS (L0991_01945).
  3'-CMP <=> Cytidine. 3'-CMP + H2O <=> Cytidine + Orthophosphate (R02370, EC 3.1.3.6). Catalysed by 5'/3'-nucleotidase: surE.
  3-Hydroxyisovaleryl-CoA <=> 3-Methylcrotonyl-CoA. 3-Hydroxyisovaleryl-CoA <=> 3-Methylcrotonyl-CoA + H2O (R04137, EC 4.2.1.17). Catalysed by 3-hydroxyacyl-CoA dehydrogenase / enoyl-CoA hydratase / 3-hydroxybutyryl-CoA epimerase: fadJ; 3-hydroxyacyl-CoA dehydrogenase / enoyl-CoA hydratase / 3-hydroxybutyryl-CoA epimerase / enoyl-CoA isomerase: fadB.
  2-Aminoethylphosphonate <=> Phosphonoacetaldehyde. 2-Aminoethylphosphonate + Pyruvate <=> Phosphonoacetaldehyde + L-Alanine (R04152, EC 2.6.1.37). Catalysed by 2-aminoethylphosphonate-pyruvate transaminase: phnW (L0991_21780).
  (2S,3S)-3-Hydroxy-2-methylbutanoyl-CoA <=> 2-Methylacetoacetyl-CoA. (2S,3S)-3-Hydroxy-2-methylbutanoyl-CoA + NAD+ <=> 2-Methylacetoacetyl-CoA + NADH + H+ (R04203, EC 1.1.1.35). Catalysed by 3-hydroxyacyl-CoA dehydrogenase / enoyl-CoA hydratase / 3-hydroxybutyryl-CoA epimerase: fadJ; 3-hydroxyacyl-CoA dehydrogenase / enoyl-CoA hydratase / 3-hydroxybutyryl-CoA epimerase / enoyl-CoA isomerase: fadB.
  (2S,3S)-3-Hydroxy-2-methylbutanoyl-CoA <=> 2-Methylbut-2-enoyl-CoA. (2S,3S)-3-Hydroxy-2-methylbutanoyl-CoA <=> 2-Methylbut-2-enoyl-CoA + H2O (R04204, EC 4.2.1.17). Catalysed by 3-hydroxyacyl-CoA dehydrogenase / enoyl-CoA hydratase / 3-hydroxybutyryl-CoA epimerase: fadJ; 3-hydroxyacyl-CoA dehydrogenase / enoyl-CoA hydratase / 3-hydroxybutyryl-CoA epimerase / enoyl-CoA isomerase: fadB.
  Guanosine 3'-phosphate <=> Guanosine. Guanosine 3'-phosphate + H2O <=> Guanosine + Orthophosphate (R02148, EC 3.1.3.6). Catalysed by 5'/3'-nucleotidase: surE.
  trans-3-Chloroallyl aldehyde <=> trans-3-Chloro-2-propene-1-ol. trans-3-Chloro-2-propene-1-ol + NAD+ <=> trans-3-Chloroallyl aldehyde + NADH + H+ (R05233, EC 1.1.1.1). Catalysed by acetaldehyde dehydrogenase / alcohol dehydrogenase: adhE.
  cis-3-Chloroallyl aldehyde <=> cis-3-Chloro-2-propene-1-ol. cis-3-Chloro-2-propene-1-ol + NAD+ <=> cis-3-Chloroallyl aldehyde + NADH + H+ (R05234, EC 1.1.1.1). Catalysed by acetaldehyde dehydrogenase / alcohol dehydrogenase: adhE.
  L-Allothreonine <=> Glycine. L-Allothreonine <=> Glycine + Acetaldehyde (R06171, EC 4.1.2.48). Catalysed by threonine aldolase: ltaE.
  (S)-2-Aminobutanoate <=> gamma-L-Glutamyl-L-2-aminobutyrate. ATP + L-Glutamate + (S)-2-Aminobutanoate <=> ADP + Orthophosphate + gamma-L-Glutamyl-L-2-aminobutyrate (R10993, EC 6.3.2.2). Catalysed by glutamate---cysteine ligase: gshA.
  Acyl-[acyl-carrier protein] + Malonyl-[acyl-carrier protein] <=> 3-Oxoacyl-[acyl-carrier protein] + CO2 + Acyl-carrier protein (R02768, EC 2.3.1.41). Catalysed by 3-oxoacyl-[acyl-carrier-protein] synthase I: fabB.

Other genes on the map
  ccoO (L0991_05275): cytochrome c oxidase cbb3-type subunit II [K00405]
  ccoP (L0991_05285): cytochrome c oxidase cbb3-type subunit III [K00406]
  cydX (L0991_03225): cytochrome bd-I ubiquinol oxidase subunit X [K00424; EC 7.1.1.7]
  atpE (L0991_13380): F-type H+-transporting ATPase subunit c [K02110]
  atpA (L0991_13395): F-type H+/Na+-transporting ATPase subunit alpha [K02111; EC 7.1.2.2, 7.2.2.1]
  atpA (L0991_14640): F-type H+/Na+-transporting ATPase subunit alpha [K02111; EC 7.1.2.2, 7.2.2.1]
  atpD (L0991_13405): F-type H+/Na+-transporting ATPase subunit beta [K02112; EC 7.1.2.2, 7.2.2.1]
  atpD (L0991_14630): F-type H+/Na+-transporting ATPase subunit beta [K02112; EC 7.1.2.2, 7.2.2.1]
  atpC (L0991_13410): F-type H+-transporting ATPase subunit epsilon [K02114]
  mrdA (L0991_09970): penicillin-binding protein 2 [K05515; EC 3.4.16.4]

Modules complete in this genome
  Histidine biosynthesis, PRPP => histidine (M00026)
  De novo purine biosynthesis, PRPP + glutamine => IMP (M00048)
  ADP-LDmanHep biosynthesis, sedoheptulose-7P => ADP-LDmanHep (M00064)
  Citrate cycle, first carbon oxidation, oxaloacetate => 2-oxoglutarate (M00010)
  Citrate cycle, second carbon oxidation, 2-oxoglutarate => oxaloacetate (M00011)
  Pentose phosphate pathway, non-oxidative phase, fructose-6P => ribose-5P (M00007)
  Dissimilatory nitrate reduction, nitrate => ammonia (M00530)
  Isoleucine biosynthesis, threonine => 2-oxobutanoate => isoleucine (M00570)
  F-type ATPase, prokaryotes and chloroplasts (M00157)
  Phosphate acetyltransferase-acetate kinase pathway, acetyl-CoA => acetate (M00579)
  beta-Oxidation (M00087)
  Proline degradation, proline => glutamate (M00970)
  UDP-GlcNAc biosynthesis, prokaryotes, Fru-6P => UDP-GlcNAc (M00909)
  UDP-MurNAc biosynthesis, Fru-6P => UDP-MurNAc (M00995)
